One subsystem of iNaus (maureencarey/paradigm), a genome-scale metabolic model of an organism or community that the file does not name: 18 reactions.
The model file names no subsystems; reactions are grouped by the subsystem or pathway that their identifiers have in BiGG, VMH, KEGG or MetaCyc, so a group may be only a fragment of its pathway.

reaction | equation | compartment | EC | gene rule | PMID
Coniferonic acid:CoA ligase (AMP-forming) | ATP + Coniferonic acid (18:4(5Z,9Z,12Z,15Z)) + CoA -> AMP + Coniferonyl-coa + H+ + Diphosphate | cytoplasm | - | - | -
Fatty acid  CoA ligase  tetradecenoate | ATP + CoA + Tetradecenoate (n-C14:1) -> AMP + Diphosphate + Tetradecenoyl-CoA (n-C14:1CoA) | cytoplasm | 6.2.1.3 | - | -
Pinolenic acid:CoA ligase (AMP-forming) | ATP + CoA + Pinolenic acid (18:3(5Z,9Z,12Z)) -> AMP + Pinolenyl-coa + Diphosphate | cytoplasm | - | - | -
Fatty acyl ACP hydrolase | H2O + Octadecynoyl ACP n C182ACP -> Acyl carrier protein + H+ + Octadecadienoate n C182 | cytoplasm | - | - | -
Long-chain-fatty-acid-[acyl-carrier-protein] ligase (18:1(11Z)) | Acyl carrier protein + ATP + Octadecenoate (n-C18:1) -> AMP + H+ + Cis-octadec-11-enoyl-[acyl-carrier protein] (n-C18:1) + Diphosphate | cytoplasm | - | - | -
Long-chain-fatty-acid-[acyl-carrier-protein] ligase (18:0) | Acyl carrier protein + ATP + Octadecanoate (n-C18:0) -> AMP + H+ + Octadecanoyl-ACP (n-C18:0ACP) + Diphosphate | cytoplasm | 6.2.1.20 | - | -
Long-chain-fatty-acid-[acyl-carrier-protein] ligase (18:1(9Z)) | Acyl carrier protein + ATP + Octadecenoate (18:1(9Z)) -> AMP + H+ + Cis-octadec-9-enoyl-[acyl-carrier protein] ((9Z)-n-C18:1) + Diphosphate | cytoplasm | - | - | -
Long-chain-fatty-acid-[acyl-carrier-protein] ligase (14:0) | Acyl carrier protein + ATP + Tetradecanoate (n-C14:0) -> AMP + H+ + Myristoyl-ACP (n-C14:0ACP) + Diphosphate | cytoplasm | 6.2.1.20 | - | -
Long-chain-fatty-acid-[acyl-carrier-protein] ligase (16:0) | Acyl carrier protein + ATP + Hexadecanoate (n-C16:0) -> AMP + H+ + Palmitoyl-ACP (n-C16:0ACP) + Diphosphate | cytoplasm | 6.2.1.20 | - | -
Long-chain-fatty-acid-[acyl-carrier-protein] ligase (16:1(9Z)) | Acyl carrier protein + ATP + Hexadecenoate (n-C16:1) -> AMP + H+ + Cis-hexadec-9-enoyl-[acyl-carrier protein] (n-C16:1) + Diphosphate | cytoplasm | - | - | -
Acetyl CoA C acyltransferase  decanoyl CoA   peroxisomal | 3-Oxododecanoyl-CoA + CoA -> Acetyl-CoA + Decanoyl-CoA (n-C10:0CoA) | cytoplasm | 2.3.1.9 | - | -
Fatty acid synthase  n C80   lumped reaction | Acetyl-CoA + 8 H+ + 3 Malonyl CoA + 6 NADPH -> 3 CO2 + 4 CoA + 2 H2O + 6 NADP+ + Octanoate (n-C8:0) | cytoplasm | 2.3.1.85 | - | -
Fatty acid synthase  n C100 | 3 H+ + Malonyl CoA + 2 NADPH + Octanoate (n-C8:0) -> CO2 + CoA + Decanoate (n-C10:0) + H2O + 2 NADP+ | cytoplasm | 2.3.1.85 | - | -
Fatty acid synthase  n C120 | Decanoate (n-C10:0) + 3 H+ + Malonyl CoA + 2 NADPH -> CO2 + CoA + Dodecanoate (n-C12:0) + H2O + 2 NADP+ | cytoplasm | 2.3.1.85 | - | -
Fatty acid synthase  n C140 | Dodecanoate (n-C12:0) + 3 H+ + Malonyl CoA + 2 NADPH -> CO2 + CoA + H2O + 2 NADP+ + Tetradecanoate (n-C14:0) | cytoplasm | 2.3.1.85 | - | -
Fatty acid synthase  n C160 | 3 H+ + Malonyl CoA + 2 NADPH + Tetradecanoate (n-C14:0) -> CO2 + CoA + H2O + Hexadecanoate (n-C16:0) + 2 NADP+ | cytoplasm | 2.3.1.85 | - | -
Fatty acid synthase  n C180 | 3 H+ + Hexadecanoate (n-C16:0) + Malonyl CoA + 2 NADPH -> CO2 + CoA + H2O + 2 NADP+ + Octadecanoate (n-C18:0) | cytoplasm | 2.3.1.85 | - | -
Long-Chain-Fatty-Acid Coenzyme A Ligase | ATP + CoA + Dodecanoate (n-C12:0) -> AMP + Dodecanoyl-CoA (n-C12:0CoA) + Diphosphate | cytoplasm | - | - | -

Subsystem: Fatty Acid Metabolism